A KEGG organism pathway
Organism: Fenollaria massiliensis (Prokaryotes > Bacteria > Clostridia > Fenollaria)
Genes are placed on KEGG's reference pathway by orthology. The organism may not use every step.
Only part of this genome's gene assignments is listed here. (part 3 of 3)

[Further reactions]
- 5'-S-Methyl-5'-thioinosine <=> S-Methyl-5-thio-D-ribose 1-phosphate. 5'-S-Methyl-5'-thioinosine + Orthophosphate <=> Hypoxanthine + S-Methyl-5-thio-D-ribose 1-phosphate (R09668, EC 2.4.2.44). Catalysed by 5'-methylthioinosine phosphorylase: M1R53_02050.
- 2-Methylpropanoyl-CoA <=> 2-Methylprop-2-enoyl-CoA. 2-Methylpropanoyl-CoA + Acceptor <=> 2-Methylprop-2-enoyl-CoA + Reduced acceptor (R02661, EC 1.3.8.7). Catalysed by acyl-CoA dehydrogenase: M1R53_00850.
- GTP <=> Guanosine 3'-diphosphate 5'-triphosphate. ATP + GTP <=> AMP + Guanosine 3'-diphosphate 5'-triphosphate (R00429, EC 2.7.6.5). Catalysed by GTP diphosphokinase / guanosine-3',5'-bis(diphosphate) 3'-diphosphatase: M1R53_02915.
- Guanosine 3'-diphosphate 5'-triphosphate <=> Guanosine 3',5'-bis(diphosphate). Guanosine 3'-diphosphate 5'-triphosphate + H2O <=> Guanosine 3',5'-bis(diphosphate) + Orthophosphate (R03409, EC 3.6.1.11, 3.6.1.40). Catalysed by exopolyphosphatase / guanosine-5'-triphosphate,3'-diphosphate pyrophosphatase: M1R53_01880.
- Guanosine 3',5'-bis(diphosphate) <=> GDP. Guanosine 3',5'-bis(diphosphate) + H2O <=> GDP + Diphosphate (R00336, EC 3.1.7.2). Catalysed by GTP diphosphokinase / guanosine-3',5'-bis(diphosphate) 3'-diphosphatase: M1R53_02915.
- GDP <=> GTP. GTP + Pyruvate <=> GDP + Phosphoenolpyruvate (R00430, EC 2.7.1.40). Catalysed by pyruvate kinase: pyk.
- GTP <=> 3',5'-Cyclic GMP. GTP <=> 3',5'-Cyclic GMP + Diphosphate (R00434, EC 4.6.1.1). Catalysed by adenylate cyclase, class 2: M1R53_03485.
- Guanine <=> GMP. GMP + Diphosphate <=> Guanine + 5-Phospho-alpha-D-ribose 1-diphosphate (R01229, EC 2.4.2.8). Catalysed by hypoxanthine phosphoribosyltransferase: hpt (M1R53_02620).
- Xanthine <=> Xanthosine 5'-phosphate. Xanthosine 5'-phosphate + Diphosphate <=> Xanthine + 5-Phospho-alpha-D-ribose 1-diphosphate (R02142, EC 2.4.2.8). Catalysed by hypoxanthine phosphoribosyltransferase: hpt.
- dGTP <=> Deoxyguanosine. dGTP + H2O <=> Deoxyguanosine + Triphosphate (R01856, EC 3.1.5.1). Catalysed by dGTPase: M1R53_03645.
- GTP <=> dGTP. GTP + Formate <=> dGTP + CO2 + H2O (R11633, EC 1.1.98.6). Catalysed by ribonucleoside-triphosphate reductase (formate): nrdD (M1R53_00950).
- Dihydrofolate <=> Folate. Dihydrofolate + NAD+ <=> Folate + NADH + H+ (R02235, EC 1.5.1.3). Catalysed by dihydrofolate reductase: M1R53_02185.
- Folate <=> Tetrahydrofolate. Tetrahydrofolate + 2 NAD+ <=> Folate + 2 NADH + 2 H+ (R00937, EC 1.5.1.3). Catalysed by dihydrofolate reductase: M1R53_02185.
- Tetrahydrofolate <=> Folinic acid. Folinic acid + L-Glutamate <=> Tetrahydrofolate + N-Formyl-L-glutamate (R03189, EC 2.1.2.5). Catalysed by glutamate formiminotransferase / 5-formyltetrahydrofolate cyclo-ligase: ftcD.
- Folinic acid <=> 5,10-Methenyltetrahydrofolate. ATP + Folinic acid + H+ <=> ADP + Orthophosphate + 5,10-Methenyltetrahydrofolate (R02301, EC 6.3.3.2). Catalysed by glutamate formiminotransferase / 5-formyltetrahydrofolate cyclo-ligase: ftcD; 5-formyltetrahydrofolate cyclo-ligase: M1R53_04365.
- Tetrahydrofolate <=> 10-Formyltetrahydrofolate. L-Methionyl-tRNA + 10-Formyltetrahydrofolate <=> Tetrahydrofolate + N-Formylmethionyl-tRNA (R03940, EC 2.1.2.9). Catalysed by methionyl-tRNA formyltransferase: fmt (M1R53_03040).
- Tetrahydrofolate <=> 5,10-Methenyltetrahydrofolate. 5'-Phosphoribosylglycinamide + 5,10-Methenyltetrahydrofolate + H2O <=> 5'-Phosphoribosyl-N-formylglycinamide + Tetrahydrofolate (R04326, EC 2.1.2.2). Catalysed by phosphoribosylglycinamide formyltransferase 1: purN.
- Folate <=> Tetrahydrofolate. Tetrahydrofolate + 2 NADP+ <=> Folate + 2 NADPH + 2 H+ (R00940, EC 1.5.1.3). Catalysed by dihydrofolate reductase: M1R53_02185.
- Dihydrofolate <=> Folate. Dihydrofolate + NADP+ <=> Folate + NADPH + H+ (R02236, EC 1.5.1.3). Catalysed by dihydrofolate reductase: M1R53_02185.
- Thiosulfate <=> Sulfite. Thiosulfate + Cyanide ion <=> Sulfite + Thiocyanate (R01931, EC 2.8.1.1). Catalysed by thiosulfate sulfurtransferase: M1R53_06440.
- Adenosine <=> Adenine. Adenosine + Orthophosphate <=> Adenine + alpha-D-Ribose 1-phosphate (R01561, EC 2.4.2.1). Catalysed by purine-nucleoside/S-methyl-5'-thioadenosine phosphorylase / adenosine deaminase: pgeF.
- AMP <=> Adenine. AMP + Diphosphate <=> Adenine + 5-Phospho-alpha-D-ribose 1-diphosphate (R00190, EC 2.4.2.7). Catalysed by adenine phosphoribosyltransferase: M1R53_07295.
- ATP <=> 3',5'-Cyclic AMP. ATP <=> 3',5'-Cyclic AMP + Diphosphate (R00089, EC 4.6.1.1). Catalysed by adenylate cyclase, class 2: M1R53_03485.
- dATP <=> dADP. dATP + Pyruvate <=> dADP + Phosphoenolpyruvate (R01138, EC 2.7.1.40). Catalysed by pyruvate kinase: pyk.
- dADP <=> dAMP. ATP + dAMP <=> ADP + dADP (R01547, EC 2.7.4.3). Catalysed by adenylate kinase: M1R53_01125.
- ATP <=> dATP. ATP + Formate <=> dATP + CO2 + H2O (R11634, EC 1.1.98.6). Catalysed by ribonucleoside-triphosphate reductase (formate): nrdD.
- L-Methionine <=> L-Methionine S-oxide. L-Methionine + Thioredoxin disulfide + H2O <=> L-Methionine S-oxide + Thioredoxin (R02025, EC 1.8.4.14). Catalysed by L-methionine (R)-S-oxide reductase: M1R53_06275.
- 1-(5'-Phosphoribosyl)-5-amino-4-imidazolecarboxamide <=> 5-Amino-4-imidazolecarboxyamide. 1-(5'-Phosphoribosyl)-5-amino-4-imidazolecarboxamide + Diphosphate <=> 5-Amino-4-imidazolecarboxyamide + 5-Phospho-alpha-D-ribose 1-diphosphate (R04378, EC 2.4.2.7). Catalysed by adenine phosphoribosyltransferase: M1R53_07295.
- IMP <=> Hypoxanthine. IMP + Diphosphate <=> Hypoxanthine + 5-Phospho-alpha-D-ribose 1-diphosphate (R01132, EC 2.4.2.8). Catalysed by hypoxanthine phosphoribosyltransferase: hpt.
- Dimethylallyl diphosphate <=> tRNA containing 6-isopentenyladenosine. Dimethylallyl diphosphate + tRNA adenine <=> Diphosphate + tRNA containing 6-isopentenyladenosine (R01122, EC 2.5.1.75). Catalysed by tRNA dimethylallyltransferase: miaA (M1R53_04250).
- D-Fructose 1-phosphate <=> Glycerone phosphate. D-Fructose 1-phosphate <=> Glycerone phosphate + D-Glyceraldehyde (R02568, EC 4.1.2.13). Catalysed by fructose-bisphosphate aldolase, class I: M1R53_05560.
- Cytidine <=> Uridine. Cytidine + H2O <=> Uridine + Ammonia (R01878, EC 3.5.4.5). Catalysed by cytidine deaminase: cdd (M1R53_03615).
- Cytidine <=> Cytosine. Cytidine + Orthophosphate <=> Cytosine + alpha-D-Ribose 1-phosphate (R02296, EC 2.4.2.2). Catalysed by pyrimidine-nucleoside phosphorylase: M1R53_04175.
- CDP <=> CMP. ATP + CMP <=> ADP + CDP (R00512, EC 2.7.4.25). Catalysed by CMP/dCMP kinase: cmk (M1R53_04220).
- dUDP <=> dUMP. ATP + dUMP <=> ADP + dUDP (R02098, EC 2.7.4.9). Catalysed by dTMP kinase: tmk.
- dUMP <=> dCMP. dCMP + H2O <=> dUMP + Ammonia (R01663, EC 3.5.4.12). Catalysed by dCMP deaminase: M1R53_04690.
- dUTP <=> UTP. UTP + Formate <=> dUTP + CO2 + H2O (R11635, EC 1.1.98.6). Catalysed by ribonucleoside-triphosphate reductase (formate): nrdD.
- CTP <=> dCTP. CTP + Formate <=> dCTP + CO2 + H2O (R11636, EC 1.1.98.6). Catalysed by ribonucleoside-triphosphate reductase (formate): nrdD.
- D-Serine <=> Pyruvate. D-Serine <=> Pyruvate + Ammonia (R00221, EC 4.3.1.18). Catalysed by D-serine dehydratase: M1R53_01355.
- L-Serine <=> Dehydroalanine. L-Serine <=> Dehydroalanine + H2O (R00590, EC 4.3.1.17). Catalysed by L-serine dehydratase: sdaAA, sdaAB.
- L-Serine <=> 5,10-Methylenetetrahydromethanopterin. L-Serine + 5,6,7,8-Tetrahydromethanopterin <=> 5,10-Methylenetetrahydromethanopterin + Glycine + H2O (R09099, EC 2.1.2.1). Catalysed by glycine hydroxymethyltransferase: M1R53_02950.
- Chitobiose <=> N-Acetyl-D-glucosamine. Chitobiose + H2O <=> 2 N-Acetyl-D-glucosamine (R00022, EC 3.2.1.52). Catalysed by beta-N-acetylhexosaminidase: M1R53_06570.
- UMP <=> Uracil. UMP + Diphosphate <=> Uracil + 5-Phospho-alpha-D-ribose 1-diphosphate (R00966, EC 2.4.2.9). Catalysed by uracil phosphoribosyltransferase: upp (M1R53_01920).
- Thiamin diphosphate <=> Thiamin monophosphate. Thiamin diphosphate + H2O <=> Thiamin monophosphate + Orthophosphate (R00615, EC 3.6.1.-). Catalysed by ribosome biogenesis GTPase / thiamine phosphate phosphatase: rsgA.
- Thiamin diphosphate <=> Thiamin triphosphate. Thiamin diphosphate + ADP <=> Thiamin triphosphate + AMP (R11319, EC 2.7.4.3). Catalysed by adenylate kinase: M1R53_01125.
- meso-2,6-Diaminoheptanedioate <=> UDP-N-acetylmuramoyl-L-alanyl-gamma-D-glutamyl-meso-2,6-diaminopimelate. ATP + UDP-N-acetylmuramoyl-L-alanyl-D-glutamate + meso-2,6-Diaminoheptanedioate <=> ADP + Orthophosphate + UDP-N-acetylmuramoyl-L-alanyl-gamma-D-glutamyl-meso-2,6-diaminopimelate (R02788, EC 6.3.2.13). Catalysed by UDP-N-acetylmuramoyl-L-alanyl-D-glutamate--2,6-diaminopimelate ligase: M1R53_06050.
- UDP-N-acetylmuramoyl-L-alanyl-gamma-D-glutamyl-meso-2,6-diaminopimelate <=> UDP-N-acetylmuramoyl-L-alanyl-D-glutamyl-6-carboxy-L-lysyl-D-alanyl-D-alanine. ATP + UDP-N-acetylmuramoyl-L-alanyl-gamma-D-glutamyl-meso-2,6-diaminopimelate + D-Alanyl-D-alanine <=> ADP + Orthophosphate + UDP-N-acetylmuramoyl-L-alanyl-D-glutamyl-6-carboxy-L-lysyl-D-alanyl-D-alanine (R04617, EC 6.3.2.10). Catalysed by UDP-N-acetylmuramoyl-tripeptide--D-alanyl-D-alanine ligase: M1R53_05240.
- UDP-N-acetylmuramoyl-L-alanyl-D-glutamyl-6-carboxy-L-lysyl-D-alanyl-D-alanine <=> Undecaprenyl-diphospho-N-acetylmuramoyl-L-alanyl-D-glutamyl-meso-2,6-diaminopimeloyl-D-alanyl-D-alanine. UDP-N-acetylmuramoyl-L-alanyl-D-glutamyl-6-carboxy-L-lysyl-D-alanyl-D-alanine + di-trans,poly-cis-Undecaprenyl phosphate <=> UMP + Undecaprenyl-diphospho-N-acetylmuramoyl-L-alanyl-D-glutamyl-meso-2,6-diaminopimeloyl-D-alanyl-D-alanine (R05630, EC 2.7.8.13). Catalysed by phospho-N-acetylmuramoyl-pentapeptide-transferase: mraY (M1R53_05350).
- Undecaprenyl-diphospho-N-acetylmuramoyl-L-alanyl-D-glutamyl-meso-2,6-diaminopimeloyl-D-alanyl-D-alanine <=> Undecaprenyl-diphospho-N-acetylmuramoyl-(N-acetylglucosamine)-L-alanyl-D-glutamyl-meso-2,6-diaminopimeloyl-D-alanyl-D-alanine. Undecaprenyl-diphospho-N-acetylmuramoyl-L-alanyl-D-glutamyl-meso-2,6-diaminopimeloyl-D-alanyl-D-alanine + UDP-N-acetyl-alpha-D-glucosamine <=> Undecaprenyl-diphospho-N-acetylmuramoyl-(N-acetylglucosamine)-L-alanyl-D-glutamyl-meso-2,6-diaminopimeloyl-D-alanyl-D-alanine + UDP (R05032, EC 2.4.1.227). Catalysed by UDP-N-acetylglucosamine--N-acetylmuramyl-(pentapeptide) pyrophosphoryl-undecaprenol N-acetylglucosamine transferase: murG (M1R53_05335).
- Nicotinate D-ribonucleotide <=> Nicotinate. Nicotinate D-ribonucleotide + Diphosphate + ADP + Orthophosphate <=> Nicotinate + 5-Phospho-alpha-D-ribose 1-diphosphate + ATP + H2O + H+ (R01724, EC 6.3.4.21). Catalysed by nicotinate phosphoribosyltransferase: M1R53_06795.
- NAD+ <=> NADP+. ATP + NAD+ <=> ADP + NADP+ (R00104, EC 2.7.1.23). Catalysed by NAD+ kinase: M1R53_05620.
- NAD+ <=> Nicotinamide. NAD+ + Histone N6-acetyl-L-lysine + H2O <=> Nicotinamide + Histone-L-lysine + O-Acetyl-ADP-ribose + H+ (R10633, EC 2.3.1.286). Catalysed by NAD-dependent protein deacetylase/lipoamidase: M1R53_03815.
- NAD+ <=> Nicotinamide. NAD+ + Protein N6-acetyl-L-lysine + H2O <=> Nicotinamide + Protein lysine + O-Acetyl-ADP-ribose + H+ (R10634, EC 2.3.1.286). Catalysed by NAD-dependent protein deacetylase/lipoamidase: M1R53_03815.
- dGDP <=> dGTP. dGTP + Pyruvate <=> dGDP + Phosphoenolpyruvate (R01858, EC 2.7.1.40). Catalysed by pyruvate kinase: pyk.
- dGDP <=> dGMP. ATP + dGMP <=> ADP + dGDP (R02090, EC 2.7.4.8). Catalysed by guanylate kinase: gmk.
- dCDP <=> dCMP. ATP + dCMP <=> ADP + dCDP (R01665, EC 2.7.4.25). Catalysed by CMP/dCMP kinase: cmk.
- L-Alanine <=> D-Alanine (R00401, EC 5.1.1.1). Catalysed by alanine racemase: alr (M1R53_04435).
- L-Citrulline <=> L-Arginine. L-Arginine + H2O <=> L-Citrulline + Ammonia (R00552, EC 3.5.3.6). Catalysed by arginine deiminase: arcA (M1R53_06860).
- Indole <=> L-Tryptophan. L-Tryptophan + H2O <=> Indole + Pyruvate + Ammonia (R00673, EC 4.1.99.1). Catalysed by tryptophanase: M1R53_06160.
- Thymine <=> Thymidine. Thymidine + Orthophosphate <=> Thymine + 2-Deoxy-D-ribose 1-phosphate (R01570, EC 2.4.2.2). Catalysed by pyrimidine-nucleoside phosphorylase: M1R53_04175.
- Maltose <=> D-Glucose. Amylose + n D-Glucose <=> n Maltose (R05196, EC 2.4.1.25). Catalysed by 4-alpha-glucanotransferase: M1R53_06100.
- S-Adenosyl-L-homocysteine <=> S-Inosyl-L-homocysteine. S-Adenosyl-L-homocysteine + H2O <=> S-Inosyl-L-homocysteine + Ammonia (R00193, EC 3.5.4.28). Catalysed by 5-methylthioadenosine/S-adenosylhomocysteine deaminase: M1R53_03495.
- Tetrahydrobiopterin <=> 7,8-Dihydrobiopterin. Tetrahydrobiopterin + NADP+ <=> 7,8-Dihydrobiopterin + NADPH + H+ (R11765, EC 1.5.1.3). Catalysed by dihydrofolate reductase: M1R53_02185.
- 3-Dehydrosphinganine <=> Oxidized ceramide. 3-Dehydrosphinganine + Acyl-CoA <=> Oxidized ceramide + CoA (R13552, EC 2.3.1.-). Catalysed by bacterial ceramide synthase: M1R53_02535.
- Trimethylamine <=> Betaine. Acetyl phosphate + Trimethylamine + Thioredoxin disulfide + H2O <=> Betaine + Orthophosphate + Thioredoxin (R07228, EC 1.21.4.4). Catalysed by glycine/sarcosine/betaine reductase complex component A: grdA (M1R53_04490); glycine/sarcosine/betaine reductase complex component C subunit alpha: grdD (M1R53_04475).
- Propanoate <=> Propanoyl phosphate. ATP + Propanoate <=> ADP + Propanoyl phosphate (R01353, EC 2.7.2.1). Catalysed by acetate kinase: M1R53_03130.
- D-Tagatose 6-phosphate <=> D-Tagatose 1,6-bisphosphate. D-Tagatose 6-phosphate + ATP <=> D-Tagatose 1,6-bisphosphate + ADP (R03236, EC 2.7.1.11, 2.7.1.144). Catalysed by 6-phosphofructokinase 1: pfkA; tagatose 6-phosphate kinase: M1R53_03460.
- D-Tagatose 6-phosphate <=> D-Tagatose 1,6-bisphosphate. CTP + D-Tagatose 6-phosphate <=> CDP + D-Tagatose 1,6-bisphosphate (R03237, EC 2.7.1.11). Catalysed by 6-phosphofructokinase 1: pfkA.
- D-Tagatose 6-phosphate <=> D-Tagatose 1,6-bisphosphate. UTP + D-Tagatose 6-phosphate <=> UDP + D-Tagatose 1,6-bisphosphate (R03238, EC 2.7.1.11). Catalysed by 6-phosphofructokinase 1: pfkA.
- D-Tagatose 6-phosphate <=> D-Tagatose 1,6-bisphosphate. ITP + D-Tagatose 6-phosphate <=> IDP + D-Tagatose 1,6-bisphosphate (R03239, EC 2.7.1.11). Catalysed by 6-phosphofructokinase 1: pfkA.
- Putrescine <=> N-Acetylputrescine. Acetyl-CoA + Putrescine <=> CoA + N-Acetylputrescine (R01154, EC 2.3.1.57). Catalysed by diamine N-acetyltransferase: M1R53_02145.
- 3'-Phosphoadenylyl sulfate <=> Adenylyl sulfate. 3'-Phosphoadenylyl sulfate + H2O <=> Adenylyl sulfate + Orthophosphate (R00508, EC 3.1.3.7). Catalysed by bifunctional oligoribonuclease and PAP phosphatase NrnA: M1R53_04925.
- sn-Glycerol 3-phosphate <=> Glycerone phosphate. sn-Glycerol 3-phosphate + NAD+ <=> Glycerone phosphate + NADH + H+ (R00842, EC 1.1.1.94). Catalysed by glycerol-3-phosphate dehydrogenase (NAD(P)+): M1R53_02965.
- sn-Glycerol 3-phosphate <=> Glycerone phosphate. sn-Glycerol 3-phosphate + NADP+ <=> Glycerone phosphate + NADPH + H+ (R00844, EC 1.1.1.94). Catalysed by glycerol-3-phosphate dehydrogenase (NAD(P)+): M1R53_02965.
- sn-Glycerol 3-phosphate <=> 1-Acyl-sn-glycerol 3-phosphate. Acyl phosphate + sn-Glycerol 3-phosphate <=> 1-Acyl-sn-glycerol 3-phosphate + Orthophosphate (R12241, EC 2.3.1.275). Catalysed by acyl phosphate:glycerol-3-phosphate acyltransferase: plsY (M1R53_02960).
- 1,2-Diacyl-sn-glycerol <=> 3-D-Glucosyl-1,2-diacylglycerol. UDP-glucose + 1,2-Diacyl-sn-glycerol <=> UDP + 3-D-Glucosyl-1,2-diacylglycerol (R02689, EC 2.4.1.315). Catalysed by processive 1,2-diacylglycerol beta-glucosyltransferase: M1R53_06020.
- 3-D-Glucosyl-1,2-diacylglycerol <=> Diglucosyldiacylglycerol. 3-D-Glucosyl-1,2-diacylglycerol + UDP-glucose <=> Diglucosyldiacylglycerol + UDP (R04377, EC 2.4.1.315). Catalysed by processive 1,2-diacylglycerol beta-glucosyltransferase: M1R53_06020.
- N-Acetyl-D-glucosamine 6-phosphate <=> D-Glucosamine 6-phosphate. N-Acetyl-D-glucosamine 6-phosphate + H2O <=> D-Glucosamine 6-phosphate + Acetate (R02059, EC 3.5.1.25). Catalysed by N-acetylglucosamine-6-phosphate deacetylase: nagA (M1R53_05540).
- CDP-diacylglycerol <=> Phosphatidylglycerophosphate. CDP-diacylglycerol + sn-Glycerol 3-phosphate <=> CMP + Phosphatidylglycerophosphate (R01801, EC 2.7.8.5). Catalysed by CDP-diacylglycerol---glycerol-3-phosphate 3-phosphatidyltransferase: pgsA (M1R53_04880).
- Cardiolipin <=> Phosphatidylglycerol. 2 Phosphatidylglycerol <=> Cardiolipin + Glycerol (R07390, EC 2.7.8.-). Catalysed by cardiolipin synthase A/B: cls (M1R53_04270).
- D-Glucose 6-phosphate <=> D-Fructose 6-phosphate (R00771, EC 5.3.1.9). Catalysed by glucose-6-phosphate isomerase: M1R53_00470.
- Cys-Gly <=> Glycine + L-Cysteine. Cys-Gly + H2O <=> L-Cysteine + Glycine (R00899, EC 3.4.11.1). Catalysed by leucyl aminopeptidase: M1R53_05175.
- R-S-Cysteinylglycine <=> S-Substituted L-cysteine. R-S-Cysteinylglycine + H2O <=> S-Substituted L-cysteine + Glycine (R04951, EC 3.4.11.1). Catalysed by leucyl aminopeptidase: M1R53_05175.
- Glutathione disulfide <=> Glutathione. Hydrogen peroxide + 2 Glutathione <=> Glutathione disulfide + 2 H2O (R00274, EC 1.11.1.9). Catalysed by glutathione peroxidase: M1R53_00875.
- L-Fuculose 1-phosphate <=> Glycerone phosphate. L-Fuculose 1-phosphate <=> Glycerone phosphate + (S)-Lactaldehyde (R02262, EC 4.1.2.17). Catalysed by L-fuculose-phosphate aldolase: M1R53_06190.
- ADP-ribose <=> D-Ribose 5-phosphate. ADP-ribose + H2O <=> AMP + D-Ribose 5-phosphate (R01054, EC 3.6.1.13, 3.6.1.-). Catalysed by ADP-ribose diphosphatase: M1R53_04170.
- Nicotinamide D-ribonucleotide <=> NAD+. ATP + Nicotinamide D-ribonucleotide <=> Diphosphate + NAD+ (R00137, EC 2.7.7.18). Catalysed by nicotinate-nucleotide adenylyltransferase: nadD.
- Deoxycytidine <=> Deoxyuridine. Deoxycytidine + H2O <=> Deoxyuridine + Ammonia (R02485, EC 3.5.4.5). Catalysed by cytidine deaminase: cdd.
- Deoxyuridine <=> Uracil. Deoxyuridine + Orthophosphate <=> Uracil + 2-Deoxy-D-ribose 1-phosphate (R02484, EC 2.4.2.2). Catalysed by pyrimidine-nucleoside phosphorylase: M1R53_04175.
- beta-D-Fructose 6-phosphate <=> alpha-D-Glucose 6-phosphate. alpha-D-Glucose 6-phosphate <=> beta-D-Fructose 6-phosphate (R02740, EC 5.3.1.9). Catalysed by glucose-6-phosphate isomerase: M1R53_00470.
- 2-Deoxy-D-ribose 5-phosphate <=> D-Glyceraldehyde 3-phosphate. 2-Deoxy-D-ribose 5-phosphate <=> D-Glyceraldehyde 3-phosphate + Acetaldehyde (R01066, EC 4.1.2.4). Catalysed by deoxyribose-phosphate aldolase: deoC (M1R53_05020).
- 3-Oxoacyl-[acyl-carrier protein] <=> (3R)-3-Hydroxyacyl-[acyl-carrier protein]. (3R)-3-Hydroxyacyl-[acyl-carrier protein] + NADP+ <=> 3-Oxoacyl-[acyl-carrier protein] + NADPH + H+ (R02767, EC 1.1.1.100). Catalysed by 3-oxoacyl-[acyl-carrier protein] reductase: M1R53_06560.
- UDP-N-acetylmuramoyl-L-alanine <=> UDP-N-acetylmuramoyl-L-alanyl-D-glutamate. ATP + UDP-N-acetylmuramoyl-L-alanine + D-Glutamate <=> ADP + Orthophosphate + UDP-N-acetylmuramoyl-L-alanyl-D-glutamate (R02783, EC 6.3.2.9). Catalysed by UDP-N-acetylmuramoylalanine--D-glutamate ligase: murD (M1R53_05345).
- UDP-N-acetylmuramoyl-L-alanyl-gamma-D-glutamyl-L-lysine <=> UDPMurNAc(oyl-L-Ala-D-gamma-Glu-L-Lys-D-Ala-D-Ala). ATP + UDP-N-acetylmuramoyl-L-alanyl-gamma-D-glutamyl-L-lysine + D-Alanyl-D-alanine <=> ADP + Orthophosphate + UDPMurNAc(oyl-L-Ala-D-gamma-Glu-L-Lys-D-Ala-D-Ala) (R04573, EC 6.3.2.10). Catalysed by UDP-N-acetylmuramoyl-tripeptide--D-alanyl-D-alanine ligase: M1R53_05240.
- UDPMurNAc(oyl-L-Ala-D-gamma-Glu-L-Lys-D-Ala-D-Ala) <=> MurAc(oyl-L-Ala-D-gamma-Glu-L-Lys-D-Ala-D-Ala)-diphospho-undecaprenol. UDPMurNAc(oyl-L-Ala-D-gamma-Glu-L-Lys-D-Ala-D-Ala) + di-trans,poly-cis-Undecaprenyl phosphate <=> UMP + MurAc(oyl-L-Ala-D-gamma-Glu-L-Lys-D-Ala-D-Ala)-diphospho-undecaprenol (R05629, EC 2.7.8.13). Catalysed by phospho-N-acetylmuramoyl-pentapeptide-transferase: mraY.
- MurAc(oyl-L-Ala-D-gamma-Glu-L-Lys-D-Ala-D-Ala)-diphospho-undecaprenol <=> Undecaprenyl-diphospho-N-acetylmuramoyl-(N-acetylglucosamine)-L-alanyl-gamma-D-glutamyl-L-lysyl-D-alanyl-D-alanine. MurAc(oyl-L-Ala-D-gamma-Glu-L-Lys-D-Ala-D-Ala)-diphospho-undecaprenol + UDP-N-acetyl-alpha-D-glucosamine <=> Undecaprenyl-diphospho-N-acetylmuramoyl-(N-acetylglucosamine)-L-alanyl-gamma-D-glutamyl-L-lysyl-D-alanyl-D-alanine + UDP (R05662, EC 2.4.1.227). Catalysed by UDP-N-acetylglucosamine--N-acetylmuramyl-(pentapeptide) pyrophosphoryl-undecaprenol N-acetylglucosamine transferase: murG.
- Pantetheine <=> Pantetheine 4'-phosphate. ATP + Pantetheine <=> ADP + Pantetheine 4'-phosphate (R02971, EC 2.7.1.33). Catalysed by type III pantothenate kinase: M1R53_02645.
- UDP-N-acetylmuramoyl-L-alanine <=> UDP-N-acetylmuramate. ATP + UDP-N-acetylmuramate + L-Alanine <=> ADP + Orthophosphate + UDP-N-acetylmuramoyl-L-alanine (R03193, EC 6.3.2.8). Catalysed by UDP-N-acetylmuramate--alanine ligase: murC (M1R53_06925).
- Carbamate <=> Carbamoyl phosphate. ATP + Carbamate <=> ADP + Carbamoyl phosphate (R01395, EC 2.7.2.2). Catalysed by carbamate kinase: arcC.
- D-Allose 6-phosphate <=> D-Allulose 6-phosphate (R09030, EC 5.3.1.6). Catalysed by ribose 5-phosphate isomerase B: rpiB.
- Hydrogen selenide <=> Selenophosphoric acid. ATP + Hydrogen selenide + H2O <=> AMP + Selenophosphoric acid + Orthophosphate (R03595, EC 2.7.9.3). Catalysed by selenide, water dikinase: selD (M1R53_02570).
- Selenophosphoric acid <=> L-Selenocysteinyl-tRNA(Sec). L-Seryl-tRNA(Sec) + Selenophosphoric acid <=> L-Selenocysteinyl-tRNA(Sec) + Orthophosphate (R08219, EC 2.9.1.1). Catalysed by L-seryl-tRNA(Ser) seleniumtransferase: selA (M1R53_02575).
- Glutaminyl-tRNA <=> L-Glutamyl-tRNA(Gln). Glutaminyl-tRNA + L-Glutamate + Orthophosphate + ADP <=> L-Glutamyl-tRNA(Gln) + L-Glutamine + ATP + H2O (R03905, EC 6.3.5.7). Catalysed by aspartyl-tRNA(Asn)/glutamyl-tRNA(Gln) amidotransferase subunit A: gatA (M1R53_05200); aspartyl-tRNA(Asn)/glutamyl-tRNA(Gln) amidotransferase subunit B: gatB (M1R53_05195); aspartyl-tRNA(Asn)/glutamyl-tRNA(Gln) amidotransferase subunit C: gatC (M1R53_05205).
- L-Glutamyl-tRNA(Gln) <=> L-Glutamate. ATP + L-Glutamate + tRNA(Gln) <=> AMP + Diphosphate + L-Glutamyl-tRNA(Gln) (R03651, EC 6.1.1.24). Catalysed by nondiscriminating glutamyl-tRNA synthetase: gltX.
- 2-Methylbut-2-enoyl-CoA <=> (S)-2-Methylbutanoyl-CoA. (S)-2-Methylbutanoyl-CoA + Acceptor <=> 2-Methylbut-2-enoyl-CoA + Reduced acceptor (R03172, EC 1.3.8.7). Catalysed by acyl-CoA dehydrogenase: M1R53_00850.
- L-Selenocystathionine <=> Selenohomocysteine. L-Selenocystathionine + H2O <=> Selenohomocysteine + Ammonia + Pyruvate (R04941, EC 4.4.1.13). Catalysed by cysteine-S-conjugate beta-lyase: M1R53_04640.
- Selenohomocysteine <=> L-Selenomethionine. Selenohomocysteine + 5-Methyltetrahydropteroyltri-L-glutamate <=> L-Selenomethionine + Tetrahydropteroyltri-L-glutamate (R09365, EC 2.1.1.14). Catalysed by 5-methyltetrahydropteroyltriglutamate--homocysteine methyltransferase: M1R53_00860.
- L-Selenomethionine <=> Selenomethionyl-tRNA(Met). ATP + L-Selenomethionine + tRNA(Met) <=> AMP + Diphosphate + Selenomethionyl-tRNA(Met) (R04773, EC 6.1.1.10). Catalysed by methionyl-tRNA synthetase: metG (M1R53_01270).
- Cobalt-precorrin 3 <=> Cobalt-precorrin 4. Cobalt-precorrin 3 + S-Adenosyl-L-methionine <=> Cobalt-precorrin 4 + S-Adenosyl-L-homocysteine (R05809, EC 2.1.1.131). Catalysed by precorrin-3B C17-methyltransferase / cobalt-factor III methyltransferase: cobJ.
- (R)-Lipoate <=> Lipoyl-AMP. ATP + (R)-Lipoate <=> Diphosphate + Lipoyl-AMP (R07770, EC 6.3.1.20). Catalysed by lipoate---protein ligase: M1R53_00050.
- (S)-2-Aminobutanoate <=> gamma-L-Glutamyl-L-2-aminobutyrate. ATP + L-Glutamate + (S)-2-Aminobutanoate <=> ADP + Orthophosphate + gamma-L-Glutamyl-L-2-aminobutyrate (R10993, EC 6.3.2.2). Catalysed by glutamate---cysteine ligase: M1R53_01185.
- (R)-Lipoate <=> Enzyme N6-(lipoyl)lysine. ATP + (R)-Lipoate + [Lipoyl-carrier protein]-L-lysine <=> Protein N6-(lipoyl)lysine + AMP + Diphosphate (R11143, EC 6.3.1.20). Catalysed by lipoate---protein ligase: M1R53_00050.
- Acyl-[acyl-carrier protein] <=> Acyl phosphate. Acyl-[acyl-carrier protein] + Orthophosphate <=> Acyl phosphate + Acyl-carrier protein (R12240, EC 2.3.1.274). Catalysed by phosphate acyltransferase: plsX (M1R53_03160).
- (R)-Lipoate <=> Lipoylprotein. ATP + (R)-Lipoate + Glycine cleavage system H <=> Lipoylprotein + AMP + Diphosphate (R12433, EC 6.3.1.20). Catalysed by lipoate---protein ligase: M1R53_00050.
- Dihydrolipoate <=> Dihydrolipoyl-AMP. ATP + Dihydrolipoate <=> Dihydrolipoyl-AMP + Diphosphate (R12434). Catalysed by lipoate---protein ligase: M1R53_00050.

[Other genes on the map]
- atpB (M1R53_03980): F-type H+-transporting ATPase subunit a [K02108]
- atpF (M1R53_03990): F-type H+-transporting ATPase subunit b [K02109]
- atpE (M1R53_03985): F-type H+-transporting ATPase subunit c [K02110]
- atpA (M1R53_04000): F0F1 ATP synthase subunit alpha [K02111; EC 7.1.2.2, 7.2.2.1]
- atpD (M1R53_04010): F0F1 ATP synthase subunit beta [K02112; EC 7.1.2.2, 7.2.2.1]
- atpH (M1R53_03995): F-type H+-transporting ATPase subunit delta [K02113]
- atpG (M1R53_04005): F-type H+-transporting ATPase subunit gamma [K02115]
- nagB (M1R53_03480): glucosamine-6-phosphate deaminase [K02564; EC 3.5.99.6]
- M1R53_05065: PBP1A family penicillin-binding protein [K05366; EC 2.4.99.28, 3.4.16.4]
- M1R53_04740: penicillin-binding transpeptidase domain-containing protein [K05515; EC 3.4.16.4]
- M1R53_06055: D-alanyl-D-alanine carboxypeptidase [K07258; EC 3.4.16.4]

The pathway described above: Metabolic pathways - Fenollaria massiliensis
KEGG pathway fms01100

[Modules complete in this genome]
- C10-C20 isoprenoid biosynthesis, bacteria (M00364)
- C1-unit interconversion, prokaryotes (M00140)
- Histidine degradation, histidine => N-formiminoglutamate => glutamate (M00045)
- Glycolysis, core module involving three-carbon compounds (M00002)
- PRPP biosynthesis, ribose-5P => PRPP (M00005)
- Pentose phosphate pathway, non-oxidative phase, fructose-6P => ribose-5P (M00007)
- Coenzyme A biosynthesis, pantothenate => CoA (M00120)
- Glycine cleavage system (M00621)
- F-type ATPase, prokaryotes and chloroplasts (M00157)
- Phosphate acetyltransferase-acetate kinase pathway, acetyl-CoA => acetate (M00579)
- Pyruvate oxidation, pyruvate => acetyl-CoA (M00307)
- UDP-GlcNAc biosynthesis, prokaryotes, Fru-6P => UDP-GlcNAc (M00909)
- UDP-MurNAc biosynthesis, Fru-6P => UDP-MurNAc (M00995)
- UDP-ManNAcA biosynthesis, UDP-GlcNAc => UDP-ManNAcA (M01014)
